Pathway: Fatty acid metabolism - Anaplasma marginale Dawn
KEGG pathway amw01212
Organism: Anaplasma marginale Dawn (Prokaryotes > Bacteria > Alphaproteobacteria > Anaplasma)
Genes are placed on KEGG's reference pathway by orthology. The organism may not use every step.
Class: Pathway map

Fatty acid biosynthesis, elongation (module M00083, complete in this genome):
1) Acetyl-[acyl-carrier protein] + Malonyl-[acyl-carrier protein] => Acetoacetyl-[acp]. Acetyl-[acyl-carrier protein] + Malonyl-[acyl-carrier protein] <=> Acetoacetyl-[acp] + CO2 + Acyl-carrier protein (R04355, EC 2.3.1.179). Catalysed by 3-oxoacyl-[acyl-carrier-protein] synthase II: U370_01280.
2) Acetoacetyl-[acp] => (3R)-3-Hydroxybutanoyl-[acyl-carrier protein]. (3R)-3-Hydroxybutanoyl-[acyl-carrier protein] + NADP+ <=> Acetoacetyl-[acp] + NADPH + H+ (R04533, EC 1.1.1.100). Catalysed by 3-oxoacyl-[acyl-carrier protein] reductase: U370_02225.
3) (3R)-3-Hydroxybutanoyl-[acyl-carrier protein] => But-2-enoyl-[acyl-carrier protein]. (3R)-3-Hydroxybutanoyl-[acyl-carrier protein] <=> But-2-enoyl-[acyl-carrier protein] + H2O (R04428, EC 4.2.1.59). Catalysed by 3-hydroxyacyl-[acyl-carrier-protein] dehydratase: U370_04125.
4) But-2-enoyl-[acyl-carrier protein] => Butyryl-[acp]. Butyryl-[acp] + NAD+ <=> But-2-enoyl-[acyl-carrier protein] + NADH + H+ (R04429, EC 1.3.1.9). Catalysed by enoyl-[acyl-carrier protein] reductase II: U370_00870.
5) Butyryl-[acp] + Malonyl-[acyl-carrier protein] => 3-Oxohexanoyl-[acp]. Butyryl-[acp] + Malonyl-[acyl-carrier protein] <=> 3-Oxohexanoyl-[acp] + CO2 + Acyl-carrier protein (R04952, EC 2.3.1.179). Catalysed by 3-oxoacyl-[acyl-carrier-protein] synthase II: U370_01280.
6) 3-Oxohexanoyl-[acp] => (3R)-3-Hydroxyhexanoyl-[acyl-carrier protein]. (3R)-3-Hydroxyhexanoyl-[acyl-carrier protein] + NADP+ <=> 3-Oxohexanoyl-[acp] + NADPH + H+ (R04953, EC 1.1.1.100). Catalysed by 3-oxoacyl-[acyl-carrier protein] reductase: U370_02225.
7) (3R)-3-Hydroxyhexanoyl-[acyl-carrier protein] => trans-Hex-2-enoyl-[acp]. (3R)-3-Hydroxyhexanoyl-[acyl-carrier protein] <=> trans-Hex-2-enoyl-[acp] + H2O (R04954, EC 4.2.1.59). Catalysed by 3-hydroxyacyl-[acyl-carrier-protein] dehydratase: U370_04125.
8) trans-Hex-2-enoyl-[acp] => Hexanoyl-[acp]. Hexanoyl-[acp] + NAD+ <=> trans-Hex-2-enoyl-[acp] + NADH + H+ (R04955, EC 1.3.1.9). Catalysed by enoyl-[acyl-carrier protein] reductase II: U370_00870.
9) Hexanoyl-[acp] + Malonyl-[acyl-carrier protein] => 3-Oxooctanoyl-[acp]. Hexanoyl-[acp] + Malonyl-[acyl-carrier protein] <=> 3-Oxooctanoyl-[acp] + CO2 + Acyl-carrier protein (R04957, EC 2.3.1.179). Catalysed by 3-oxoacyl-[acyl-carrier-protein] synthase II: U370_01280.
10) 3-Oxooctanoyl-[acp] => (3R)-3-Hydroxyoctanoyl-[acyl-carrier protein]. (3R)-3-Hydroxyoctanoyl-[acyl-carrier protein] + NADP+ <=> 3-Oxooctanoyl-[acp] + NADPH + H+ (R04536, EC 1.1.1.100). Catalysed by 3-oxoacyl-[acyl-carrier protein] reductase: U370_02225.
11) (3R)-3-Hydroxyoctanoyl-[acyl-carrier protein] => trans-Oct-2-enoyl-[acp]. (3R)-3-Hydroxyoctanoyl-[acyl-carrier protein] <=> trans-Oct-2-enoyl-[acp] + H2O (R04537, EC 4.2.1.59). Catalysed by 3-hydroxyacyl-[acyl-carrier-protein] dehydratase: U370_04125.
12) trans-Oct-2-enoyl-[acp] => Octanoyl-[acp]. Octanoyl-[acp] + NAD+ <=> trans-Oct-2-enoyl-[acp] + NADH + H+ (R04958, EC 1.3.1.9). Catalysed by enoyl-[acyl-carrier protein] reductase II: U370_00870.
13) Octanoyl-[acp] + Malonyl-[acyl-carrier protein] => 3-Oxodecanoyl-[acp]. Octanoyl-[acp] + Malonyl-[acyl-carrier protein] <=> 3-Oxodecanoyl-[acp] + CO2 + Acyl-carrier protein (R04960, EC 2.3.1.179). Catalysed by 3-oxoacyl-[acyl-carrier-protein] synthase II: U370_01280.
14) 3-Oxodecanoyl-[acp] => (3R)-3-Hydroxydecanoyl-[acyl-carrier protein]. (3R)-3-Hydroxydecanoyl-[acyl-carrier protein] + NADP+ <=> 3-Oxodecanoyl-[acp] + NADPH (R04534, EC 1.1.1.100). Catalysed by 3-oxoacyl-[acyl-carrier protein] reductase: U370_02225.
15) (3R)-3-Hydroxydecanoyl-[acyl-carrier protein] => trans-Dec-2-enoyl-[acp]. (3R)-3-Hydroxydecanoyl-[acyl-carrier protein] <=> trans-Dec-2-enoyl-[acp] + H2O (R04535, EC 4.2.1.59). Catalysed by 3-hydroxyacyl-[acyl-carrier-protein] dehydratase: U370_04125.
16) trans-Dec-2-enoyl-[acp] => Decanoyl-[acp]. Decanoyl-[acp] + NAD+ <=> trans-Dec-2-enoyl-[acp] + NADH + H+ (R04961, EC 1.3.1.9). Catalysed by enoyl-[acyl-carrier protein] reductase II: U370_00870.
17) Decanoyl-[acp] + Malonyl-[acyl-carrier protein] => 3-Oxododecanoyl-[acp]. Decanoyl-[acp] + Malonyl-[acyl-carrier protein] <=> 3-Oxododecanoyl-[acp] + CO2 + Acyl-carrier protein (R04963, EC 2.3.1.179). Catalysed by 3-oxoacyl-[acyl-carrier-protein] synthase II: U370_01280.
18) 3-Oxododecanoyl-[acp] => (3R)-3-Hydroxydodecanoyl-[acyl-carrier protein]. (3R)-3-Hydroxydodecanoyl-[acyl-carrier protein] + NADP+ <=> 3-Oxododecanoyl-[acp] + NADPH + H+ (R04964, EC 1.1.1.100). Catalysed by 3-oxoacyl-[acyl-carrier protein] reductase: U370_02225.
19) (3R)-3-Hydroxydodecanoyl-[acyl-carrier protein] => trans-Dodec-2-enoyl-[acp]. (3R)-3-Hydroxydodecanoyl-[acyl-carrier protein] <=> trans-Dodec-2-enoyl-[acp] + H2O (R04965, EC 4.2.1.59). Catalysed by 3-hydroxyacyl-[acyl-carrier-protein] dehydratase: U370_04125.
20) trans-Dodec-2-enoyl-[acp] => Dodecanoyl-[acyl-carrier protein]. Dodecanoyl-[acyl-carrier protein] + NAD+ <=> trans-Dodec-2-enoyl-[acp] + NADH + H+ (R04724, EC 1.3.1.9). Catalysed by enoyl-[acyl-carrier protein] reductase II: U370_00870.
21) Dodecanoyl-[acyl-carrier protein] + Malonyl-[acyl-carrier protein] => 3-Oxotetradecanoyl-[acp]. Dodecanoyl-[acyl-carrier protein] + Malonyl-[acyl-carrier protein] <=> 3-Oxotetradecanoyl-[acp] + CO2 + Acyl-carrier protein (R04726, EC 2.3.1.179). Catalysed by 3-oxoacyl-[acyl-carrier-protein] synthase II: U370_01280.
22) 3-Oxotetradecanoyl-[acp] => (3R)-3-Hydroxytetradecanoyl-[acyl-carrier protein]. (3R)-3-Hydroxytetradecanoyl-[acyl-carrier protein] + NADP+ <=> 3-Oxotetradecanoyl-[acp] + NADPH + H+ (R04566, EC 1.1.1.100). Catalysed by 3-oxoacyl-[acyl-carrier protein] reductase: U370_02225.
23) (3R)-3-Hydroxytetradecanoyl-[acyl-carrier protein] => trans-Tetradec-2-enoyl-[acp]. (3R)-3-Hydroxytetradecanoyl-[acyl-carrier protein] <=> trans-Tetradec-2-enoyl-[acp] + H2O (R04568, EC 4.2.1.59). Catalysed by 3-hydroxyacyl-[acyl-carrier-protein] dehydratase: U370_04125.
24) trans-Tetradec-2-enoyl-[acp] => Tetradecanoyl-[acp]. Tetradecanoyl-[acp] + NAD+ <=> trans-Tetradec-2-enoyl-[acp] + NADH + H+ (R04966, EC 1.3.1.9). Catalysed by enoyl-[acyl-carrier protein] reductase II: U370_00870.
25) Tetradecanoyl-[acp] + Malonyl-[acyl-carrier protein] => 3-Oxohexadecanoyl-[acp]. Tetradecanoyl-[acp] + Malonyl-[acyl-carrier protein] <=> 3-Oxohexadecanoyl-[acp] + CO2 + Acyl-carrier protein (R04968, EC 2.3.1.179). Catalysed by 3-oxoacyl-[acyl-carrier-protein] synthase II: U370_01280.
26) 3-Oxohexadecanoyl-[acp] => (3R)-3-Hydroxypalmitoyl-[acyl-carrier protein]. (3R)-3-Hydroxypalmitoyl-[acyl-carrier protein] + NADP+ <=> 3-Oxohexadecanoyl-[acp] + NADPH + H+ (R04543, EC 1.1.1.100). Catalysed by 3-oxoacyl-[acyl-carrier protein] reductase: U370_02225.
27) (3R)-3-Hydroxypalmitoyl-[acyl-carrier protein] => trans-Hexadec-2-enoyl-[acp]. (3R)-3-Hydroxypalmitoyl-[acyl-carrier protein] <=> trans-Hexadec-2-enoyl-[acp] + H2O (R04544, EC 4.2.1.59). Catalysed by 3-hydroxyacyl-[acyl-carrier-protein] dehydratase: U370_04125.
28) trans-Hexadec-2-enoyl-[acp] => Hexadecanoyl-[acp]. Hexadecanoyl-[acp] + NAD+ <=> trans-Hexadec-2-enoyl-[acp] + NADH + H+ (R04969, EC 1.3.1.9). Catalysed by enoyl-[acyl-carrier protein] reductase II: U370_00870.

Further reactions:
* Acetyl-CoA + Malonyl-[acyl-carrier protein] => Acetoacetyl-[acp]. Acetyl-CoA + Malonyl-[acyl-carrier protein] <=> Acetoacetyl-[acp] + CoA + CO2 (R10707, EC 2.3.1.180). Catalysed by 3-oxoacyl-[acyl-carrier-protein] synthase III: U370_03275.
* Hexadecanoyl-[acp] => 3-Oxostearoyl-[acp]. Hexadecanoyl-[acp] + Malonyl-[acyl-carrier protein] <=> 3-Oxostearoyl-[acp] + Acyl-carrier protein + CO2 (R07762, EC 2.3.1.179). Catalysed by 3-oxoacyl-[acyl-carrier-protein] synthase II: U370_01280.
* 3-Oxostearoyl-[acp] => (3R)-3-Hydroxyoctadecanoyl-[acyl-carrier protein]. 3-Oxostearoyl-[acp] + NADPH + H+ <=> (3R)-3-Hydroxyoctadecanoyl-[acyl-carrier protein] + NADP+ (R07763, EC 1.1.1.100). Catalysed by 3-oxoacyl-[acyl-carrier protein] reductase: U370_02225.
* (3R)-3-Hydroxyoctadecanoyl-[acyl-carrier protein] => (2E)-Octadecenoyl-[acp]. (3R)-3-Hydroxyoctadecanoyl-[acyl-carrier protein] <=> (2E)-Octadecenoyl-[acp] + H2O (R07764, EC 2.3.1.-, 4.2.1.-). Catalysed by 3-hydroxyacyl-[acyl-carrier-protein] dehydratase: U370_04125.
* (2E)-Octadecenoyl-[acp] => Octadecanoyl-[acyl-carrier protein]. (2E)-Octadecenoyl-[acp] + NADH + H+ <=> Octadecanoyl-[acyl-carrier protein] + NAD+ (R07765, EC 1.3.1.9). Catalysed by enoyl-[acyl-carrier protein] reductase II: U370_00870.

Modules complete in this genome:
* Fatty acid biosynthesis, elongation (M00083)
